# Biosynthesis of nucleotide sugars - Endosymbiont 'TC1' of Trimyema compressum
KEGG pathway ett01250
Organism: Endosymbiont 'TC1' of Trimyema compressum (Prokaryotes > Bacteria > other Bacillota > unclassified Bacillota)
Projected from a reference pathway through KEGG orthologs, so not all of it need apply to this organism.
Only part of this genome's gene assignments is listed here.
Class: Pathway map

UDP-MurNAc biosynthesis, Fru-6P => UDP-MurNAc (module M00995, complete in this genome):
(1) D-Fructose 6-phosphate => D-Glucosamine 6-phosphate. L-Glutamine + D-Fructose 6-phosphate <=> L-Glutamate + D-Glucosamine 6-phosphate (R00768, EC 2.6.1.16). Catalysed by glutamine---fructose-6-phosphate transaminase (isomerizing): AZF37_01590.
(2) D-Glucosamine 6-phosphate => alpha-D-Glucosamine 1-phosphate. alpha-D-Glucosamine 1-phosphate <=> D-Glucosamine 6-phosphate (R02060, EC 5.4.2.10). Catalysed by phosphoglucosamine mutase: AZF37_07015.
(3) alpha-D-Glucosamine 1-phosphate => N-Acetyl-alpha-D-glucosamine 1-phosphate. Acetyl-CoA + alpha-D-Glucosamine 1-phosphate <=> CoA + N-Acetyl-alpha-D-glucosamine 1-phosphate (R05332, EC 2.3.1.157). Catalysed by bifunctional UDP-N-acetylglucosamine pyrophosphorylase / glucosamine-1-phosphate N-acetyltransferase: AZF37_09260.
(4) N-Acetyl-alpha-D-glucosamine 1-phosphate => UDP-N-acetyl-alpha-D-glucosamine. UTP + N-Acetyl-alpha-D-glucosamine 1-phosphate <=> Diphosphate + UDP-N-acetyl-alpha-D-glucosamine (R00416, EC 2.7.7.23). Catalysed by bifunctional UDP-N-acetylglucosamine pyrophosphorylase / glucosamine-1-phosphate N-acetyltransferase: AZF37_09260.
(5) UDP-N-acetyl-alpha-D-glucosamine => UDP-N-acetyl-3-(1-carboxyvinyl)-D-glucosamine. Phosphoenolpyruvate + UDP-N-acetyl-alpha-D-glucosamine <=> UDP-N-acetyl-3-(1-carboxyvinyl)-D-glucosamine + Orthophosphate (R00660, EC 2.5.1.7). Catalysed by UDP-N-acetylglucosamine 1-carboxyvinyltransferase: AZF37_00160.
(6) UDP-N-acetyl-3-(1-carboxyvinyl)-D-glucosamine => UDP-N-acetylmuramate. UDP-N-acetylmuramate + NAD+ <=> UDP-N-acetyl-3-(1-carboxyvinyl)-D-glucosamine + NADH + H+ (R03191, EC 1.3.1.98). Catalysed by UDP-N-acetylmuramate dehydrogenase: AZF37_02405. Alternatively: UDP-N-acetylmuramate + NADP+ <=> UDP-N-acetyl-3-(1-carboxyvinyl)-D-glucosamine + NADPH + H+ (R03192, EC 1.3.1.98). Catalysed by UDP-N-acetylmuramate dehydrogenase: AZF37_02405.

UDP-Galf biosynthesis, UDP-Glc => UDP-Galf (module M01004, complete in this genome):
(1) UDP-glucose <=> UDP-alpha-D-galactose (R00291, EC 5.1.3.2). Catalysed by UDP-glucose 4-epimerase: AZF37_00320.
(2) UDP-alpha-D-galactose <=> UDP-alpha-D-galactofuranose (R00505, EC 5.4.99.9). Catalysed by UDP-galactopyranose mutase: AZF37_01085.

UDP-Glc biosynthesis, Glc => UDP-Glc (module M00549, partly present):
(1) alpha-D-Glucose => alpha-D-Glucose 6-phosphate. Reaction R01786 or R02189.
(2) alpha-D-Glucose 6-phosphate => D-Glucose 1-phosphate. D-Glucose 1-phosphate <=> alpha-D-Glucose 6-phosphate (R00959, EC 5.4.2.2). Catalysed by phosphoglucomutase: AZF37_06810.
(3) D-Glucose 1-phosphate => UDP-glucose. UTP + D-Glucose 1-phosphate <=> Diphosphate + UDP-glucose (R00289, EC 2.7.7.9). Catalysed by UTP--glucose-1-phosphate uridylyltransferase: AZF37_04750.

UDP-GalNAcA biosynthesis, UDP-GlcNAc => UDP-GalNAcA (module M01036, partly present):
(1) UDP-N-acetyl-alpha-D-glucosamine => UDP-N-acetyl-2-amino-2-deoxy-D-glucuronate. Reaction R00421.
(2) UDP-N-acetyl-2-amino-2-deoxy-D-glucuronate <=> UDP-N-acetyl-D-galactosaminuronic acid (R08706, EC 5.1.3.45). Catalysed by UDP-N-acetylglucosamine/UDP-N-acetyl-alpha-D-glucosaminouronate 4-epimerase: AZF37_01075.
(3) From the substrate of step 1: UDP-N-acetyl-alpha-D-glucosamine <=> UDP-N-acetyl-D-galactosamine (R00418, EC 5.1.3.7). Catalysed by UDP-N-acetylglucosamine/UDP-N-acetyl-alpha-D-glucosaminouronate 4-epimerase: AZF37_01075.
(4) UDP-N-acetyl-D-galactosamine => UDP-N-acetyl-D-galactosaminuronic acid. Reaction R06894.

Further reactions:
dTDP-glucose => dTDP-4-oxo-6-deoxy-D-glucose. dTDP-glucose <=> dTDP-4-oxo-6-deoxy-D-glucose + H2O (R06513, EC 4.2.1.46). Catalysed by dTDP-glucose 4,6-dehydratase: AZF37_01105.
UDP-N-acetyl-alpha-D-glucosamine <=> UDP-N-acetyl-D-mannosamine (R00420, EC 5.1.3.14). Catalysed by UDP-N-acetylglucosamine 2-epimerase (non-hydrolysing): AZF37_00140.
alpha-D-Glucose 6-phosphate <=> D-Fructose 6-phosphate (R13199, EC 5.3.1.9). Catalysed by glucose-6-phosphate isomerase: AZF37_05915.
UDP-L-arabinose <=> UDP-L-arabinofuranose (R09009, EC 5.4.99.9). Catalysed by UDP-galactopyranose mutase: AZF37_01085.

Modules complete in this genome:
UDP-GlcNAc biosynthesis, prokaryotes, Fru-6P => UDP-GlcNAc (M00909)
UDP-MurNAc biosynthesis, Fru-6P => UDP-MurNAc (M00995)
UDP-Galf biosynthesis, UDP-Glc => UDP-Galf (M01004)
